Heparan sulfate degradation in Homo sapiens
Subsystem of EC_HMR (SysBioChalmers/EnzymeConstrained_humanModels), a genome-scale metabolic model of Homo sapiens. It holds 4 reactions.
The model file names no subsystems; reactions are grouped by the subsystem or pathway that their identifiers have in BiGG, VMH, KEGG or MetaCyc, so a group may be only a fragment of its pathway.

- H2O + heparan sulfate, degradation product 10 -> heparan sulfate, degradation product 11 + sulfate in the lysosome. HMR_7236, no gene assigned.
- H2O + heparan sulfate, degradation product 17 -> heparan sulfate, degradation product 18 + sulfate in the lysosome. HMR_7243, no gene assigned.
- H2O + heparan sulfate, degradation product 23 -> heparan sulfate, degradation product 24 + sulfate in the lysosome. HMR_7249, no gene assigned.
- 3 H2O + heparan sulfate, degradation product 25 -> D-xylose + 2 galactose + glucuronate in the lysosome. HMR_7251, no gene assigned.